Degradation of flavonoids - Burkholderia multivorans DDS 15A-1
KEGG pathway bmk00946
Organism: Burkholderia multivorans DDS 15A-1 (Prokaryotes > Bacteria > Betaproteobacteria > Burkholderia)
Derived from the reference map by orthology, which does not show that the pathway is active here.
Class: Metabolism > Biosynthesis of other secondary metabolites

Flavonoids are polyphenolic compounds with the C6-C3-C6 skeleton structure. Natural flavonoids, including their O-glycoside and C-glycoside forms, are synthesized as plant secondary metabolites and thus ubiquitously found in foods of plant origin. Because of the potential health benefits of dietary flavonoids, there has been much interest in characterizing the involvement of gut microbiome and identifying key metabolites and their interactions. For example, equol metabolized from soy products is known to have estrogenic activity.

Reactions:
* Daidzin => Daidzein. Daidzin + H2O <=> Daidzein + beta-D-Glucose (R13051, EC 3.2.1.21). Catalysed by beta-glucosidase: DM80_3576.
* Genistin => Genistein. Genistin + H2O <=> Genistein + beta-D-Glucose (R13052, EC 3.2.1.21). Catalysed by beta-glucosidase: DM80_3576.
* Isoquercitrin => Quercetin. Isoquercitrin + H2O <=> Quercetin + beta-D-Glucose (R13065, EC 3.2.1.21). Catalysed by beta-glucosidase: DM80_3576.
* Naringenin 7-O-beta-D-glucoside => Naringenin. Naringenin 7-O-beta-D-glucoside + H2O <=> Naringenin + beta-D-Glucose (R13081, EC 3.2.1.21). Catalysed by beta-glucosidase: DM80_3576.
